One subsystem of HS (PaulineGHG/aucomana), a genome-scale metabolic model of an organism or community that the file does not name: 3 reactions and 3 genes.

1. bifunctional chitinase/lysozyme
   chitin + H2O -> 2 a chitodextrin  (cytosol)
   Genes: (EcHS_A1734) or (EcHS_A3533)

2. chitotriose β-N-acetylglucosaminidase
   N,N',N''-triacetylchitotriose + H2O -> N,N'-diacetylchitobiose + N-Acetyl-D-glucosamine  (cytosol)
   Genes: EcHS_A1230

3. N,N'-diacetylchitobiose β-N-acetylglucosaminidase
   N,N'-diacetylchitobiose + H2O -> 2 N-Acetyl-D-glucosamine  (cytosol)
   Genes: EcHS_A1230

Genes: EcHS_A1734, EcHS_A3533, EcHS_A1230

Subsystem: chitin degradation II (Vibrio)